A KEGG organism pathway
Organism: Synechococcus sp. WH 8109 (Prokaryotes > Bacteria > Cyanobacteriota > Synechococcus)
Genes are placed on KEGG's reference pathway by orthology. The organism may not use every step.

Reaction sequence 1 (genes listed for only part of it):
1. D-Fructose 6-phosphate <=> D-Mannose 6-phosphate. D-Mannose 6-phosphate <=> D-Fructose 6-phosphate (R00772, EC 5.3.1.8). Catalysed by mannose-6-phosphate isomerase: Syncc8109_0978; mannose-1-phosphate guanylyltransferase / mannose-6-phosphate isomerase: manC (Syncc8109_0152).
2. D-Mannose 6-phosphate <=> D-Mannose 1-phosphate. Reaction R01818. No gene is listed for this step.
3. D-Mannose 1-phosphate => GDP-mannose. GTP + D-Mannose 1-phosphate <=> Diphosphate + GDP-mannose (R00885, EC 2.7.7.13). Catalysed by mannose-1-phosphate guanylyltransferase: Syncc8109_2513; mannose-1-phosphate guanylyltransferase / mannose-6-phosphate isomerase: manC.

Further reactions:
* D-Fructose => D-Fructose 6-phosphate. ATP + D-Fructose <=> ADP + D-Fructose 6-phosphate (R00760, EC 2.7.1.4). Catalysed by fructokinase: Syncc8109_0123.
* D-Fructose 1,6-bisphosphate => D-Fructose 6-phosphate. D-Fructose 1,6-bisphosphate + H2O <=> D-Fructose 6-phosphate + Orthophosphate (R00762, EC 3.1.3.11). Catalysed by fructose-1,6-bisphosphatase II / sedoheptulose-1,7-bisphosphatase: glpX (Syncc8109_1438).
* D-Fructose 1,6-bisphosphate <=> D-Glyceraldehyde 3-phosphate. D-Fructose 1,6-bisphosphate <=> Glycerone phosphate + D-Glyceraldehyde 3-phosphate (R01068, EC 4.1.2.13). Catalysed by fructose-bisphosphate aldolase, class II: cbbA (Syncc8109_0824).
* D-Glyceraldehyde 3-phosphate <=> Glycerone phosphate (R01015, EC 5.3.1.1). Catalysed by triosephosphate isomerase (TIM): tpiA (Syncc8109_0858).
* D-Fructose 1-phosphate <=> Glycerone phosphate + D-Glyceraldehyde (R02568, EC 4.1.2.13). Catalysed by fructose-bisphosphate aldolase, class II: cbbA.
* 2-(alpha-D-Mannosyl)-3-phosphoglycerate => 2-O-(alpha-D-Mannosyl)-D-glycerate. 2-(alpha-D-Mannosyl)-3-phosphoglycerate + H2O <=> 2-O-(alpha-D-Mannosyl)-D-glycerate + Orthophosphate (R05790, EC 3.1.3.70). Catalysed by mannosyl-3-phosphoglycerate phosphatase: yedP (Syncc8109_2668).

The pathway described above: Fructose and mannose metabolism - Synechococcus sp. WH 8109
KEGG pathway syh00051
Class: Metabolism > Carbohydrate metabolism
